One subsystem of SRR9222194.asm1 (Gibbons-Lab/2021_microbiome_course_data), a genome-scale metabolic model of an organism or community that the file does not name: 18 reactions and 21 genes.
The model file names no subsystems; reactions are grouped by the subsystem or pathway that their identifiers have in BiGG, VMH, KEGG or MetaCyc, so a group may be only a fragment of its pathway.

- 2-Amino-4-hydroxy-6-(erythro-1,2,3-trihydroxypropyl)dihydropteridine triphosphate + 3 H2O → Dihydroneopterin + 2 H+ + 3 Phosphate in the cytosol. Alkaline phosphatase  Dihydroneopterin (EC 3.1.3.1), encoded by k141_403_28 or k141_822_85.
- Folate + NADPH + H+ → 7,8-Dihydrofolate + NADP+ in the cytosol. Folate reductase (EC 1.5.1.3), encoded by k141_375_90.
- 5-Formiminotetrahydrofolate + 2 H+ → 5,10-Methenyltetrahydrofolate + Ammonium in the cytosol. Formimidoyltransferase cyclodeaminase reversible (EC 4.3.1.4), encoded by k141_84_8.
- H2O + 5,10-Methenyltetrahydrofolate ⇌ 10-Formyltetrahydrofolate + H+ in the cytosol. Methenyltetrahydrofolate cyclohydrolase (EC 1.5.1.15, 3.5.4.9), encoded by k141_392_26 or k141_403_134 or k141_84_6.
- 10-Formyltetrahydrofolate + H2O → Formate + H+ + 5,6,7,8-Tetrahydrofolate in the cytosol. Formyltetrahydrofolate deformylase (EC 3.5.1.10), encoded by k141_258_17.
- ATP + Formate + 5,6,7,8-Tetrahydrofolate → 10-Formyltetrahydrofolate + ADP + Phosphate in the cytosol. Formate-tetrahydrofolate ligase (EC 6.3.4.3), encoded by k141_392_26 or k141_403_134.
- Glycine + NAD+ + 5,6,7,8-Tetrahydrofolate → CO2 + 5,10-Methylenetetrahydrofolate + NADH + Ammonium in the cytosol. Glycine Cleavage System (EC 1.4.4.2, 1.8.1.4, 2.1.2.10), encoded by k141_822_94 or (k141_169_50 and k141_462_174 and k141_747_103 and k141_822_94) or (k141_169_50 and k141_650_106 and k141_747_103 and k141_822_94).
- 5,10-Methylenetetrahydrofolate + NADP+ ⇌ 5,10-Methenyltetrahydrofolate + NADPH in the cytosol. Methylenetetrahydrofolate dehydrogenase (NADP) (EC 1.5.1.5), encoded by k141_392_26 or k141_403_134.
- H2O + 5,10-Methenyltetrahydrofolate → 10-Formyltetrahydrofolate + H+ in the cytosol. Methenyltetrahydrofolate cyclohydrolase (EC 1.5.1.15, 3.5.4.9), encoded by k141_392_26.
- H2O + 5,10-Methenyltetrahydrofolate → 5-Formyltetrahydrofolate + H+ in the cytosol. Tetrahydrofolate aminomethyltransferase (EC 2.1.2.10), encoded by k141_169_50 or k141_795_4.
- 5-Formyltetrahydrofolate + H+ → H2O + 5,10-Methenyltetrahydrofolate in the cytosol. Aminomethyltransferase (EC 2.1.2.10), encoded by k141_169_50.
- 5-Formyltetrahydrofolate + ATP → ADP + 5,10-Methenyltetrahydrofolate + Phosphate in the cytosol. 5 formethyltetrahydrofolate cyclo ligase (EC 6.3.3.2), encoded by k141_392_41.
- 5-Formyltetrahydrofolate + L-Glutamate → N-Formyl-L-glutamate + 5,6,7,8-Tetrahydrofolate in the cytosol. 5-Formyltetrahydrofolate (EC 2.1.2.5), encoded by k141_84_8.
- 5,10-Methylenetetrahydrofolate + NAD+ → 5,10-Methenyltetrahydrofolate + NADH in the cytosol. Methylenetetrahydrofolate dehydrogenase  NAD (EC 1.5.1.15), encoded by k141_392_26 or k141_392_55.
- 2 H+ + 5,10-Methylenetetrahydrofolate + NADPH → 5-Methyltetrahydrofolate + NADP+ in the cytosol. 5 10 methylenetetrahydrofolatereductase  NADPH (EC 1.5.1.20), encoded by k141_422_77.
- Glycolaldehyde + H2O + NAD+ → Glycolate + 2 H+ + NADH in the cytosol. Glycolaldehyde dehydrogenase (EC 1.2.1.21), encoded by k141_552_103.
- 2 Amino 4 hydroxy 6 hydroxymethyl 7 8 dihydropteridine + ATP → 2 Amino 4 hydroxy 6 hydroxymethyl 7 8 dihydropteridine diphosphate + AMP + H+ in the cytosol. 2-amino-4-hydroxy-6-hydroxymethyldihydropteridine diphosphokinase, encoded by k141_395_123 or k141_681_343 or k141_763_38.
- 2 Amino 4 hydroxy 6 hydroxymethyl 7 8 dihydropteridine diphosphate + 4-Aminobenzoate → Dihydropteroate + Diphosphate in the cytosol. Dihydropteroate synthase (EC 2.5.1.15), encoded by k141_763_38.

Subsystem: Folate Metabolism